One subsystem of 2702.524 (emmamglass/bacterialvaginosis_interactions), a genome-scale metabolic model of Gardnerella vaginalis: 18 reactions and 30 genes.
The model file names no subsystems; reactions are grouped by the subsystem or pathway that their identifiers have in BiGG, VMH, KEGG or MetaCyc, so a group may be only a fragment of its pathway.
The model names genes by KEGG entries, such as gvh:HMPREF9231_0845. These are probably homologs, not this organism's own genes.

1. (S)-Lactate:NAD+ oxidoreductase, EC 1.1.1.27
   L-Lactate + NAD <=> NADH + Pyruvate + H+  (cytosol)
   Genes: gvh:HMPREF9231_0845 or gvg:HMPREF0421_20527

2. pyruvate dehydrogenase E1 component alpha subunit, EC 1.2.4.1, 2.2.1.6, 4.1.1.1
   Pyruvate + TPP + H+ => CO2 + 2-Hydroxyethyl-ThPP  (cytosol)
   Genes: gvh:HMPREF9231_0674

3. ATP:pyruvate 2-O-phosphotransferase, EC 2.7.1.40
   ADP + Phosphoenolpyruvate + H+ <=> ATP + Pyruvate  (cytosol)
   Genes: gvg:HMPREF0421_20976

4. 2-Phospho-D-glycerate 2,3-phosphomutase, EC 5.4.2.1, 5.4.2.11, 5.4.2.12
   3-Phosphoglycerate <=> 2-Phospho-D-glycerate  (cytosol)
   Genes: bcho:BcFMB_06125 or bths:CNY62_11350 or gvg:HMPREF0421_20538 or mib:UY43_C0001G0586 or ccz:CCALI_02366

5. 14-3-2-protein, EC 4.2.1.11
   2-Phospho-D-glycerate <=> H2O + Phosphoenolpyruvate  (cytosol)
   Genes: gvg:HMPREF0421_20718

6. 1,6-Diphosphofructose aldolase, EC 4.1.2.13
   1,6-di-O-phosphonato-beta-D-fructofuranose <=> Glycerone-phosphate + Glyceraldehyde3-phosphate  (cytosol)
   Genes: gvh:HMPREF9231_1338

7. Triosephosphate Isomerase, EC 5.3.1.1
   Glyceraldehyde3-phosphate <=> Glycerone-phosphate  (cytosol)
   Genes: tgy:X802_05030 or gvg:HMPREF0421_20768

8. 3-phosphoglyceraldehyde dehydrogenase, EC 1.2.1.12, 1.2.1.59
   NAD + Phosphate + Glyceraldehyde3-phosphate <=> 1,3-Bisphospho-D-glycerate + NADH + H+  (cytosol)
   Genes: gvg:HMPREF0421_21168

9. 3-PGK, EC 2.7.2.3
   ATP + 3-Phosphoglycerate <=> ADP + 1,3-Bisphospho-D-glycerate  (cytosol)
   Genes: dsd:GD606_04755 or gvh:HMPREF9231_0796

10. ALCOHOL-DEHYDROG-RXN, EC 1.1.1.1, 1.1.1.71
   Ethanol + NAD <=> Acetaldehyde + NADH + H+  (cytosol)
   Genes: gvg:HMPREF0421_20841 or gvg:HMPREF0421_21285

11. Phosphoglucomutase, EC 5.4.2.2, 5.4.2.5
   Glucose-1-phosphate <=> D-glucose-6-phosphate  (cytosol)
   Genes: gvg:HMPREF0421_20388 or stur:STURON_00823

12. Glucose-6-Phosphate Isomerase, EC 5.1.3.15, 5.3.1.9
   D-glucose-6-phosphate <=> beta-D-Glucose 6-phosphate  (cytosol)
   Genes: gvh:HMPREF9231_0314 or vei:Veis_4222

13. Glucose-6-Phosphate Isomerase, EC 5.3.1.9
   beta-D-Glucose 6-phosphate <=> D-fructose-6-phosphate  (cytosol)
   Genes: gvh:HMPREF9231_0314 or vei:Veis_4222

14. Glucokinase, EC 2.7.1.1, 2.7.1.2
   ATP + beta-D-Glucose <=> ADP + H+ + beta-D-Glucose 6-phosphate  (cytosol)
   Genes: cth:Cthe_0390 or tto:Thethe_01622 or pmo:Pmob_0855 or art:Arth_0580 or gvg:HMPREF0421_20897 or gvh:HMPREF9231_0053

15. Alpha-D-Glucose-1-Phosphate Phosphohydrolase, EC 3.1.3.10
   H2O + Glucose-1-phosphate => Phosphate + ALPHA-D-GLUCOSE  (cytosol)
   Genes: gvh:HMPREF9231_1023

16. ATP:alpha-D-glucose 6-phosphotransferase, EC 2.7.1.1, 2.7.1.2
   ATP + ALPHA-D-GLUCOSE <=> ADP + H+ + 6-O-phosphonato-alpha-D-glucopyranose  (cytosol)
   Genes: cth:Cthe_0390 or tto:Thethe_01622 or pmo:Pmob_0855 or art:Arth_0580 or gvg:HMPREF0421_20897 or gvh:HMPREF9231_0053

17. RXN-6182, EC 5.3.1.9
   6-O-phosphonato-alpha-D-glucopyranose <=> 6-O-phosphonato-beta-D-fructofuranose  (cytosol)
   Genes: gvh:HMPREF9231_0314 or vei:Veis_4222

18. Aldose 1-epimerase, EC 5.1.3.3
   D-Glucose <=> beta-D-Glucose  (cytosol)
   Genes: gvg:HMPREF0421_21170

Genes: tgy:X802_05030, gvg:HMPREF0421_20768, gvh:HMPREF9231_0314, vei:Veis_4222, gvh:HMPREF9231_0845, gvg:HMPREF0421_20527, bcho:BcFMB_06125, bths:CNY62_11350, gvg:HMPREF0421_20538, mib:UY43_C0001G0586, ccz:CCALI_02366, gvh:HMPREF9231_0674, gvh:HMPREF9231_1338, gvg:HMPREF0421_20976, gvg:HMPREF0421_20841, gvg:HMPREF0421_21285, cth:Cthe_0390, tto:Thethe_01622, pmo:Pmob_0855, art:Arth_0580, gvg:HMPREF0421_20897, gvh:HMPREF9231_0053, gvg:HMPREF0421_21168, gvg:HMPREF0421_20388, stur:STURON_00823, gvh:HMPREF9231_1023, gvg:HMPREF0421_20718, gvg:HMPREF0421_21170, dsd:GD606_04755, gvh:HMPREF9231_0796

Subsystem: Glycolysis / Gluconeogenesis